Thiamine metabolism in Haliscomenobacter hydrossis (strain ATCC 27775 / DSM 1100 / LMG 10767 / O)
Subsystem of Path2Models BMID000000141125, a genome-scale metabolic model of Haliscomenobacter hydrossis (strain ATCC 27775 / DSM 1100 / LMG 10767 / O). It holds 6 reactions and 5 genes.
The model assigns no subsystems; reactions are grouped by the KEGG pathway of their KEGG reaction, so a group may be only a fragment of its pathway. Arrows are two-way because the pipeline did not curate directions.

1. L-cysteine:[ThiI] sulfurtransferase (MNXR48815_i), EC 2.8.1.7
   L-cysteine zwitterion + [Enzyme]-cysteine <-> L-alanine zwitterion + [Enzyme]-S-sulfanylcysteine  (intracellular)
   Genes: Halhy_1343 or Halhy_5808 or Halhy_6363

2. 2-methyl-4-amino-5-hydroxymethylpyrimidine-diphosphate:4-methyl-5-(2-phosphoethyl)-thiazole 2-methyl-4-aminopyridine-5-methenyltransferase (MNXR55960_i), EC 2.5.1.3
   H(+) + 2-Methyl-4-amino-5-hydroxymethylpyrimidine diphosphate + 4-methyl-5-(2-phosphonatooxyethyl)thiazole(2-) <-> diphosphate(3-) + thiamine(1+) monophosphate(2-)  (intracellular)

3. ATP:thiamin-phosphate phosphotransferase (MNXR55959_i), EC 2.7.4.16
   ATP + thiamine(1+) monophosphate(2-) <-> ADP + Thiamine diphosphate  (intracellular)
   Genes: Halhy_2919 or MetaCyc_GI21_2944_MONOMER

4. Thiamin diphosphate phosphohydrolase (MNXR55934_i), EC 3.6.1.15
   H2O + Thiamine diphosphate <-> H(+) + thiamine(1+) monophosphate(2-) + phosphate  (intracellular)
   Genes: Halhy_2919

5. 1-Deoxy-D-xylulose-5-phosphate pyruvate-lyase (carboxylating) (MNXR1819_i), EC 2.2.1.7
   H(+) + pyruvate + D-glyceraldehyde 3-phosphate <-> CO(2) + 1-deoxy-D-xylulose 5-phosphate(2-)  (intracellular)

6. ATP:4-methyl-5-(2-hydroxyethyl)-thiazole 2-phosphotransferase (MNXR2946_i), EC 2.7.1.50
   H(+) + ADP + 4-methyl-5-(2-phosphonatooxyethyl)thiazole(2-) <-> ATP + 5-(2-hydroxyethyl)-4-methylthiazole  (intracellular)